Fatty acid elongation (even-chain) in Homo sapiens
Subsystem of blankName (saracardoso/Metabolic_Models), a genome-scale metabolic model of Homo sapiens. It holds 20 reactions and 15 genes.

- H+ + malonyl-CoA + palmitoyl-CoA → 3-oxooctadecanoyl-CoA + CO2 + CoA in the cytosol. MAR02190 (EC 2.3.1.199), encoded by ELOVL5 or ELOVL1 or ELOVL4 or ELOVL3 or ELOVL7 or ELOVL6 or ELOVL2. PMID 16564093, 19505953, 17583696, 12032166, 11567032. KEGG R07758; MetaNetX MNXR124433.
- 3-oxooctadecanoyl-CoA + H+ + NADPH → 3-hydroxyoctadecanoyl-CoA + NADP+ in the cytosol. MAR02191 (EC 1.1.1.330), encoded by HSD17B12. PMID 10479480, 12482854. Rhea 35301, 35299; KEGG R07759; MetaNetX MNXR103465.
- 3-hydroxyoctadecanoyl-CoA → (2E)-octadecenoyl-CoA + H2O in the cytosol. MAR02193 (EC 4.2.1.134), encoded by HACD3 or HIGD2A or HACD1 or HACD4 or HACD2. PMID 16564093, 4379659. Rhea 35348, 35347; KEGG R07760.
- (2E)-octadecenoyl-CoA + H+ + NADPH → NADP+ + stearoyl-CoA in the cytosol. MAR02194 (EC 1.3.1.93), encoded by TECR or TECRL. PMID 12482854, 10479480. KEGG R07761; MetaNetX MNXR97895.
- H+ + malonyl-CoA + stearoyl-CoA → 3-oxoeicosanoyl-CoA + CO2 + CoA in the cytosol. MAR02201 (EC 2.3.1.199), encoded by ELOVL5 or ELOVL1 or ELOVL4 or ELOVL3 or ELOVL7 or ELOVL6 or ELOVL2. PMID 10479480. MetaNetX MNXR103450.
- 3-oxoeicosanoyl-CoA + H+ + NADPH → 3-hydroxyeicosanoyl-CoA + NADP+ in the cytosol. MAR02202 (EC 1.1.1.330), encoded by HSD17B12. PMID 10479480. MetaNetX MNXR103451.
- 3-hydroxyeicosanoyl-CoA → (2E)-eicosenoyl-CoA + H2O in the cytosol. MAR02203 (EC 4.2.1.134), encoded by HACD3 or HIGD2A or HACD1 or HACD4 or HACD2. PMID 10479480. MetaNetX MNXR103452.
- (2E)-eicosenoyl-CoA + H+ + NADPH → eicosanoyl-CoA + NADP+ in the cytosol. MAR02204 (EC 1.3.1.93), encoded by TECR or TECRL. PMID 10479480. Rhea 39180, 39179; MetaNetX MNXR103453.
- eicosanoyl-CoA + H+ + malonyl-CoA → 3-oxodocosanoyl-CoA + CO2 + CoA in the cytosol. MAR02205 (EC 2.3.1.199), encoded by ELOVL5 or ELOVL1 or ELOVL4 or ELOVL3 or ELOVL7 or ELOVL6 or ELOVL2. PMID 10479480, 19826053. Rhea 35328, 35327; MetaNetX MNXR103454.
- 3-oxodocosanoyl-CoA + H+ + NADPH → 3-hydroxydocosanoyl-CoA + NADP+ in the cytosol. MAR02208 (EC 1.1.1.330), encoded by HSD17B12. PMID 10479480. Rhea 35345, 35343; MetaNetX MNXR103455.
- 3-hydroxydocosanoyl-CoA → (2E)-docosenoyl-CoA + H2O in the cytosol. MAR02209 (EC 4.2.1.134), encoded by HACD3 or HIGD2A or HACD1 or HACD4 or HACD2. PMID 10479480. MetaNetX MNXR103456.
- (2E)-docosenoyl-CoA + H+ + NADPH → docosanoyl-CoA + NADP+ in the cytosol. MAR02210 (EC 1.3.1.93), encoded by TECR or TECRL. PMID 10479480. Rhea 39192, 39191; MetaNetX MNXR103457.
- docosanoyl-CoA + H+ + malonyl-CoA → 3-oxotetracosanoyl-CoA + CO2 + CoA in the cytosol. MAR02211 (EC 2.3.1.199), encoded by ELOVL5 or ELOVL1 or ELOVL4 or ELOVL3 or ELOVL7 or ELOVL6 or ELOVL2. PMID 10479480. Rhea 36508, 36507; MetaNetX MNXR103458.
- 3-oxotetracosanoyl-CoA + H+ + NADPH → 3-hydroxytetracosanoyl-CoA + NADP+ in the cytosol. MAR02212 (EC 1.1.1.330), encoded by HSD17B12. PMID 10479480. MetaNetX MNXR103459.
- 3-hydroxytetracosanoyl-CoA → (2E)-tetracosenoyl-CoA + H2O in the cytosol. MAR02213 (EC 4.2.1.134), encoded by HACD3 or HIGD2A or HACD1 or HACD4 or HACD2. PMID 10479480. MetaNetX MNXR103460.
- (2E)-tetracosenoyl-CoA + H+ + NADPH → NADP+ + tetracosanoyl-CoA in the cytosol. MAR02214 (EC 1.3.1.93), encoded by TECR or TECRL. PMID 10479480. Rhea 39204, 39203; MetaNetX MNXR103461.
- H+ + malonyl-CoA + tetracosanoyl-CoA → 3-oxohexacosanoyl-CoA + CO2 + CoA in the cytosol. MAR02215 (EC 2.3.1.199), encoded by ELOVL5 or ELOVL1 or ELOVL4 or ELOVL3 or ELOVL7 or ELOVL6 or ELOVL2. PMID 18728184, 16036915. Rhea 36516, 36515.
- 3-oxohexacosanoyl-CoA + H+ + NADPH → 3-hydroxyhexacosanoyl-CoA + NADP+ in the cytosol. MAR02217 (EC 1.1.1.330), encoded by HSD17B12.
- 3-hydroxyhexacosanoyl-CoA → (2E)-hexacosenoyl-CoA + H2O in the cytosol. MAR02218 (EC 4.2.1.134), encoded by HACD3 or HIGD2A or HACD1 or HACD4 or HACD2.
- (2E)-hexacosenoyl-CoA + H+ + NADPH → hexacosanoyl-CoA + NADP+ in the cytosol. MAR02219 (EC 1.3.1.93), encoded by TECR or TECRL. Rhea 39216, 39215.